One subsystem of Sporosarcina_sp_MAG_01_testmultiplegenomes (TheMEMOLab/SalmonMicrobialGenomeAtlas_SMGA), a genome-scale metabolic model of an organism or community that the file does not name: 4 reactions and 3 genes.

1. Adenine Phosphoribosyltransferase, EC 2.4.2.7, 2.4.2.8
   Adenine + 5-Phospho-alpha-D-ribose 1-diphosphate => AMP + Diphosphate  (cytosol)
   Genes: Sporosarcina_sp._MAG_01__testmultiplegenomes.RAST.CDS.153

2. Guanine Phosphoribosyltransferase, EC 2.4.2.22, 2.4.2.7, 2.4.2.8
   Guanine + 5-Phospho-alpha-D-ribose 1-diphosphate => GMP + Diphosphate  (cytosol)
   Genes: Sporosarcina_sp._MAG_01__testmultiplegenomes.RAST.CDS.1510

3. Hypoxanthine Phosphoribosyltransferase (Hypoxanthine), EC 2.4.2.8
   Hypoxanthine + 5-Phospho-alpha-D-ribose 1-diphosphate => IMP + Diphosphate  (cytosol)
   Genes: Sporosarcina_sp._MAG_01__testmultiplegenomes.RAST.CDS.1510

4. uracil phosphoribosyltransferase, EC 2.4.2.9
   5-Phospho-alpha-D-ribose 1-diphosphate + uracil => Diphosphate + UMP  (cytosol)
   Genes: Sporosarcina_sp._MAG_01__testmultiplegenomes.RAST.CDS.2693

Subsystem: Nucleotide salvage pathway